One subsystem of ModelinRefCondition_pre3a (SystemsBioinformatics/cbmpy), a genome-scale metabolic model of an organism or community that the file does not name: 13 reactions.
The model file names no subsystems; reactions are grouped by the subsystem or pathway that their identifiers have in BiGG, VMH, KEGG or MetaCyc, so a group may be only a fragment of its pathway.

1. Geranylgeranyl-diphosphate_geranylgeranyl-diphosphate geranylgeranyltransferase, EC 2.5.1.32, 2.5.1.99
   2 Geranylgeranyl diphosphate → Diphosphate + Prephytoene diphosphate  (cytosol)

2. prephytoene diphosphate_geranylgeranyl-diphosphategeranylgeranyltransferase
   Prephytoene diphosphate → Diphosphate + Phytoene  (cytosol)

3. Phytoene dehydrogenase
   NAD+ + Phytoene → H+ + NADH + Phytofluene  (cytosol)

4. Phytofluene dehydrogenase(2)
   NADP+ + Phytofluene → H+ + NADPH + zeta-Carotene  (cytosol)

5. zeta-carotene desaturase
   H+ + O2 + NADPH + zeta-Carotene → 2 H2O + NADP+ + Neurosporene  (cytosol)

6. zeta-carotene desaturase(2)
   H+ + O2 + NADPH + Neurosporene → 2 H2O + NADP+ + Lycopene  (cytosol)

7. Lycopene cyclase, EC 5.5.1.19
   Lycopene → gamma-Carotene  (cytosol)

8. gamma carotene bcyclase, EC 5.5.1.19
   gamma-Carotene → beta-Carotene  (cytosol)

9. beta-carotene ketolase, EC 1.13.99, 1.14.99
   O2 + beta-Carotene → H2O + Echinenone  (cytosol)

10. beta-carotene hydroxylase
   H+ + O2 + NADPH + beta-Carotene → H2O + NADP+ + beta-Cryptoxanthin  (cytosol)

11. beta-carotene hydroxylase
   H+ + O2 + NADPH + beta-Cryptoxanthin → H2O + NADP+ + Zeaxanthin  (cytosol)

12. Phytofluene dehydrogenase
   NAD+ + Phytofluene → H+ + NADH + zeta-Carotene  (cytosol)

13. Phytoene dehydrogenase(2)
   NADP+ + Phytoene → H+ + NADPH + Phytofluene  (cytosol)

Subsystem: Carotenoid biosynthesis